AGORA2 Escherichia coli EC1845: Unassigned
Organism: Escherichia coli EC1845
5 reactions and 8 genes.

1. Propanoate:CoA ligase (AMP-forming) irreversible (r0318i)
   ATP + H+ + Propionate => Propinol adenylate + Diphosphate  (cytosol)
   Genes: ECEC1845_RS02050 or WP_000078217.1

2. Propinol Adenylate:Coa Ligase (AMP-Forming) Ec:6.2.1.17 Ec:6.2.1.1 (r0220)
   Propinol adenylate + CoA <=> AMP + H+ + Propanoyl-CoA  (cytosol)
   Genes: WP_000078217.1 or ECEC1845_RS02050

3. ATP:(R)-Glycerate 3-Phosphotransferase Ec:2.7.1.31 (r0339)
   ATP + D-glycerate => 3-Phospho-D-glycerate + ADP + H+  (cytosol)
   Genes: (WP_001301934.1 or WP_000706350.1 or ECEC1845_RS22335) or (ECEC1845_RS10215 or ECEC1845_RS15085)

4. Isocitrate:NADP+ Oxidoreductase (Decarboxylating) Ec:1.1.1.42 (r0422)
   Isocitrate + NADP+ <=> oxalatosuccinate(3-) + H+ + NADPH  (cytosol)
   Genes: ECEC1845_RS17970

5. Oxalosuccinate:NADP+ Oxidoreductase (Decarboxylating) Ec:1.1.1.42 (r0082)
   oxalatosuccinate(3-) + H+ => 2-Oxoglutarate + CO2  (cytosol)
   Genes: ECEC1845_RS17970

Genes: ECEC1845_RS17970, WP_000078217.1, ECEC1845_RS02050, WP_001301934.1, WP_000706350.1, ECEC1845_RS22335, ECEC1845_RS10215, ECEC1845_RS15085